One subsystem of Aspergillus_fumigatus_gca_002234985.ASM223498v1-M--57.33766600515279 (zoey-rw/soil_microbe_GEMs), a genome-scale metabolic model of Aspergillus fumigatus: 6 reactions and 4 genes.
The model file names no subsystems; reactions are grouped by the subsystem or pathway that their identifiers have in BiGG, VMH, KEGG or MetaCyc, so a group may be only a fragment of its pathway.

1. 5-methyltetrahydrofolate:NAD+ oxidoreductase (1.5.1.20)
   5-methyltetrahydrofolate(2-) + NAD(1-) <-> H+ + (6R)-5,10-methylenetetrahydrofolate(2-) + NADH(2-)  (cytosol)
   Genes: OXN09332

2. 5.10-methylenetetrahydrofolate:NAD+ oxidoreductase (1.5.1.15)
   (6R)-5,10-methylenetetrahydrofolate(2-) + NAD(1-) <-> (6R)-5,10-methenyltetrahydrofolate + NADH(2-)  (cytosol)
   Genes: OXN04439

3. 5.10-Methenyltetrahydrofolate 5-hydrolase (decyclizing) (3.5.4.9)
   10-formyltetrahydrofolate(2-) + H+ <-> H2O + (6R)-5,10-methenyltetrahydrofolate  (cytosol)
   Genes: OXN02409

4. 5.6.7.8-tetrahydrofolate:NAD+ oxidoreductase (1.5.1.3)
   NAD(1-) + (6S)-5,6,7,8-tetrahydrofolate <-> dihydrofolate(2-) + H+ + NADH(2-)  (cytosol)
   Genes: OXN03213

5. dihydrofolate:NAD+ oxidoreductase (1.5.1.3)
   dihydrofolate(2-) + NAD(1-) <-> folate(2-) + H+ + NADH(2-)  (mitochondrion)
   Genes: OXN03213

6. 5.10-Methenyltetrahydrofolate 5-hydrolase (decyclizing) (3.5.4.9)
   10-formyltetrahydrofolate(2-) + H+ <-> H2O + (6R)-5,10-methenyltetrahydrofolate  (mitochondrion)
   Genes: OXN02409

Subsystem: One carbon pool by folate